Reactions with no subsystem in Bacteroidales bacterium UBA1745 (part 2 of 2)
Subsystem of 1950427.0 (lanl/friendlyNets), a genome-scale metabolic model of Bacteroidales bacterium UBA1745. It holds 213 reactions and 146 genes.

101. lactate oxidation, EC 1.1.2.3
   L-Lactate + Ubiquinone-8 -> Pyruvate + Ubiquinol-8  (cytosol)
   Genes: MDA3822719.1

102. UTP:pyruvate 2-O-phosphotransferase, EC 2.7.1.40
   UTP + Pyruvate -> UDP + Phosphoenolpyruvate + H+  (cytosol)
   Genes: MDA3821695.1

103. pyruvate ferredoxin oxidoreductase, EC 1.2.7.1
   Reducedferredoxin + CO2 + Acetyl-CoA + H+ <-> Oxidizedferredoxin + CoA + Pyruvate  (cytosol)
   Genes: MDA3822328.1 or MDA3822325.1 or MDA3823069.1 or MDA3823257.1 or MDA3822326.1

104. CTP:pyruvate 2-O-phosphotransferase, EC 2.7.1.40
   CTP + Pyruvate -> Phosphoenolpyruvate + H+ + CDP  (cytosol)
   Genes: MDA3821695.1

105. pyruvate carboxylase
   H2O + ATP + CO2 + Pyruvate -> ADP + Phosphate + Oxaloacetate + 2 H+  (cytosol)

106. 3-(indol-3-yl)pyruvate:ferredoxin oxidoreductase (decarboxylating,CoA-indole-acetylating), EC 1.2.7.8
   Indolepyruvate + CoA + Oxidizedferredoxin <-> S-2-(Indol-3-yl)acetyl-CoA + CO2 + Reducedferredoxin  (cytosol)
   Genes: MDA3822420.1

107. isopentadecanoyl-Diacylglycerol kinase, EC 2.7.1.107
   1,2-Diisopentadecanoyl-sn-glycerol + ATP <-> 1,2-diisopentadecanoyl-sn-glycerol 3-phosphate + ADP  (cytosol)
   Genes: MDA3823043.1

108. stearoyl-1-acylglycerol-3-phosphate O-acyltransferase, EC 2.3.1.51
   strcoa + 1-octadecanoyl-sn-glycerol 3-phosphate + H+ -> 1,2-dioctadecanoyl-sn-glycerol 3-phosphate + CoA  (cytosol)
   Genes: MDA3823387.1

109. CDP-diacylglycerol synthetase (n-C18:0), EC 2.7.7.41
   CTP + 1,2-dioctadecanoyl-sn-glycerol 3-phosphate -> PPi + H+ + CDP-1,2-dioctadecanoylglycerol  (cytosol)

110. Phosphatidylserine syntase (n-C18:0), EC 2.7.8.8
   CDP-1,2-dioctadecanoylglycerol + L-Serine -> phosphatidylserine dioctadecanoyl + CMP + 2 H+  (cytosol)
   Genes: MDA3822928.1

111. Phosphatidylserine decarboxylase (n-C18:0), EC 4.1.1.65
   2 H+ + phosphatidylserine dioctadecanoyl -> CO2 + phosphatidylethanolamine dioctadecanoyl  (cytosol)

112. cardiolipin hydrolase (periplasm, n-C18:0)
   1,2-dioctadecanoyl-sn-glycerol 3-phosphate + Phosphatidylglycerol dioctadecanoyl -> cardiolipin tetraoctadecanoyl + H2O  (cytosol)

113. cardiolipin synthase (periplasmic, n-C18:0)
   Glycerol + cardiolipin tetraoctadecanoyl -> 2 Phosphatidylglycerol dioctadecanoyl  (cytosol)

114. stearoyl-cardiolipin synthase
   2 Phosphatidylglycerol dioctadecanoyl -> Glycerol + Stearoylcardiolipin (B. subtilis)  (cytosol)

115. diacylglycerol kinase (n-C18:1), EC 2.7.1.107
   1,2-Diacyl-sn-glycerol dioctadec-11-enoyl + ATP <-> 1,2-dioctadec-11-enoyl-sn-glycerol 3-phosphate + ADP  (cytosol)
   Genes: MDA3823043.1

116. diacylglycerol kinase (n-C16:0), EC 2.7.1.107
   1,2-Diacyl-sn-glycerol dihexadecanoyl + ATP -> 1,2-dihexadecanoyl-sn-glycerol 3-phosphate + ADP  (cytosol)
   Genes: MDA3823043.1

117. Undecaprenyl-diphospho-N-acetylmuramoyl-(N-acetylglucosamine)-, EC 6.3.1.2
   Undecaprenyl-diphospho-N-acetylmuramoyl-(N-acetylglucosamine)-L-alanyl-D-glutamyl-L-lysyl-D-alanyl-D-alanine + ATP + NH3 -> Undecaprenyl-diphospho-N-acetylmuramoyl-(N-acetylglucosamine)-L-alanyl-D-glutaminyl-L-lysyl-D-alanyl-D-alanine + ADP + Phosphate + H+  (cytosol)
   Genes: MDA3823740.1

118. 11-methyl-3-hydroxy-dodecanoyl-ACP hydro-lyase, EC 4.2.1.0
   11-methyl-3-hydroxy-dodecanoyl-ACP <-> 11-methyl-trans-dodec-2-enoyl-ACP + H2O  (cytosol)
   Genes: MDA3822730.1 or MDA3821339.1

119. RNA transcription
   -> RNA transcription  (cytosol)
   Genes: (MDA3822930.1 or MDA3821078.1 or MDA3823695.1) and (MDA3823067.1 or MDA3822393.1 or MDA3822385.1) and MDA3821172.1 and (MDA3822930.1 or MDA3821078.1 or MDA3823695.1) and MDA3823317.1 and MDA3822912.1

120. 3-hydroxyacyl-[acyl-carrier-protein] dehydratase (n-C12:1), EC 4.2.1.61
   (R)-3-hydroxy-cis-dodec-5-enoyl-[acyl-carrier protein] <-> trans-3-cis-5-dodecenoyl-[acyl-carrier protein] + H2O  (cytosol)
   Genes: MDA3822730.1 or MDA3821339.1

121. 1-hexadecanoyl-sn-glycerol 3-phosphate O-acyltransferase (n-C16:0), EC 2.3.1.51
   Palmitoyl-ACP + H+ + 1-hexadecanoyl-sn-glycerol 3-phosphate -> ACP + 1,2-dihexadecanoyl-sn-glycerol 3-phosphate  (cytosol)
   Genes: MDA3823387.1

122. anteisoheptadecanoyl-CDPdiacylglycerol-serine O-phosphatidyltransferase, EC 2.7.8.8
   CDP-1,2-dianteisoheptadecanoylglycerol + L-Serine -> Dianteisoheptadecanoylphosphatidylserine + CMP + 2 H+  (cytosol)
   Genes: MDA3822928.1

123. alpha-N-arabinofuranosidase, EC 3.2.1.55
   Arabinan + 2 H2O -> 3 L-Arabinose  (cytosol)
   Genes: MDA3821611.1

124. Lysophospholipase L1 (2-acylglycerophosphotidate, n-C14:1) (periplasm), EC 3.1.1.5
   1-tetradec-7-enoyl-sn-glycerol 3-phosphate + H2O -> tetradecenoate + 2 H+ + Glycerol-3-phosphate  (cytosol)
   Genes: MDA3822438.1 or MDA3824025.1

125. 14-methyl-3-hydroxy-hexa-decanoyl-ACP hydro-lyase, EC 4.2.1.0
   14-methyl-3-hydroxy-hexa-decanoyl-ACP <-> 14-methyl-trans-hexa-dec-2-enoyl-ACP + H2O  (cytosol)
   Genes: MDA3822730.1 or MDA3821339.1

126. aldehyde dehydrogenase (aminoacetaldehyde, NAD)
   Aminoacetaldehyde + H2O + NAD -> NADH + Glycine + 2 H+  (cytosol)
   Genes: MDA3824290.1

127. aminopeptidase, EC 3.4.13.18
   Ala-Leu + H2O -> L-Alanine + L-Leucine  (cytosol)
   Genes: MDA3822198.1 or MDA3822198.1 or MDA3822746.1 or MDA3822632.1

128. 15-methyl-3-hydroxy-hexa-decanoyl-ACP hydro-lyase, EC 4.2.1.0
   15-methyl-3-hydroxy-hexa-decanoyl-ACP <-> 15-methyl-trans-hexa-dec-2-enoyl-ACP + H2O  (cytosol)
   Genes: MDA3822730.1 or MDA3821339.1

129. FACOAL170(anteiso), EC 6.2.1.3
   fa12 + ATP + CoA -> fa12coa + PPi + AMP  (cytosol)
   Genes: MDA3822228.1 or MDA3822925.1 or MDA3821412.1

130. anteisoheptadecanoyl-1-acylglycerol-3-phosphate O-acyltransferase, EC 2.3.1.51
   1-anteisoheptadecanoyl-sn-glycerol 3-phosphate + fa12coa -> CoA + H+ + 1,2-dianteisoheptadecanoyl-sn-glycerol 3-phosphate  (cytosol)
   Genes: MDA3823387.1

131. Protein biosynthesis
   -> Protein biosynthesis  (cytosol)
   Genes: ((MDA3822519.1 or MDA3821758.1) and MDA3822894.1 and MDA3824032.1 and MDA3822237.1 and MDA3822743.1 and (MDA3821514.1 or MDA3823958.1) and MDA3822700.1 and MDA3824031.1 and (MDA3821861.1 or MDA3822462.1) and MDA3823306.1 and MDA3823906.1 and MDA3824033.1 and (MDA3821676.1 or MDA3824283.1) and MDA3821008.1 and MDA3824034.1 and (MDA3823301.1 or MDA3823300.1) and (MDA3822437.1 or MDA3821149.1) and MDA3824029.1 and MDA3822821.1 and MDA3822631.1 and MDA3822468.1 and MDA3822744.1 and (MDA3823969.1 or MDA3824187.1) and MDA3824128.1 and MDA3822077.1 and MDA3824186.1 and MDA3824030.1 and MDA3822238.1) or MDA3824008.1 or MDA3822630.1

132. polyphosphate kinase, EC 2.7.4.1
   ATP + Phosphate <-> ADP + PPi  (cytosol)
   Genes: MDA3822864.1

133. Phosphatidylserine syntase (n-C12:0), EC 2.7.8.8
   CDP-1,2-didodecanoylglycerol + L-Serine -> phosphatidylserine didodecanoyl + CMP + 2 H+  (cytosol)
   Genes: MDA3822928.1

134. aldehyde dehydrogenase (glyoxylate, NAD)
   Glyoxalate + H2O + NAD <-> Oxalate + NADH + 2 H+  (cytosol)
   Genes: MDA3824290.1

135. 1-tetradec-7-enoyl-sn-glycerol 3-phosphate O-acyltransferase (n-C14:1), EC 2.3.1.51
   Tetradecenoyl-ACP + H+ + 1-tetradec-7-enoyl-sn-glycerol 3-phosphate -> ACP + 1,2-ditetradec-7-enoyl-sn-glycerol 3-phosphate  (cytosol)
   Genes: MDA3823387.1

136. N-Acetyl-D-glucosamine(anhydrous)N-Acetylmuramyl-tripeptide amidase
   N-Acetyl-D-glucosamine(anhydrous)N-Acetylmuramyl-tripeptide + H2O <-> L-alanine-D-glutamate-meso-2,6-diaminoheptanedioate + N-Acetyl-D-glucosamine(anhydrous)N-Acetylmuramic acid  (cytosol)
   Genes: MDA3821584.1

137. anhydrous-N-Acetylmuramyl-tripeptide amidase
   1,6-anhydrous-N-Acetylmuramyl-tripeptide + H2O <-> L-alanine-D-glutamate-meso-2,6-diaminoheptanedioate + 1,6-anhydrous-N-Acetylmuramate  (cytosol)
   Genes: MDA3821584.1

138. 1,6-anhydrous-N-Acetylmuramate kinase
   1,6-anhydrous-N-Acetylmuramate + H2O + ATP -> MurNAc 6-phosphate + ADP  (cytosol)
   Genes: MDA3823008.1

139. anhydrous-N-Acetylmuramyl-tetrapeptide amidase
   1,6-anhydrous-N-Acetylmuramyl-tetrapeptide + H2O <-> L-alanine-D-glutamate-meso-2,6-diaminoheptanedioate-D-alanine + 1,6-anhydrous-N-Acetylmuramate  (cytosol)
   Genes: MDA3821584.1

140. N-Acetyl-D-glucosamine(anhydrous)N-Acetylmuramyl-tetrapeptide amidase
   N-Acetyl-D-glucosamine(anhydrous)N-Acetylmuramyl-tetrapeptide + H2O <-> L-alanine-D-glutamate-meso-2,6-diaminoheptanedioate-D-alanine + N-Acetyl-D-glucosamine(anhydrous)N-Acetylmuramic acid  (cytosol)
   Genes: MDA3821584.1

141. isohexadecanoyl-Diacylglycerol kinase, EC 2.7.1.107
   1,2-Diisohexadecanoyl-sn-glycerol + ATP -> 1,2-diisohexadecanoyl-sn-glycerol 3-phosphate + ADP  (cytosol)
   Genes: MDA3823043.1

142. Lysophospholipase L2 (2-acylglycerophosphoglycerol, n-C14:1), EC 3.1.1.5
   2-Acyl-sn-glycero-3-phosphoglycerol tetradec-7-enoyl + H2O -> H+ + Glycerophosphoglycerol + tetradecenoate  (cytosol)
   Genes: MDA3822438.1 or MDA3824025.1

143. diacylglycerol kinase (n-C18:0), EC 2.7.1.107
   1,2-Diacyl-sn-glycerol dioctadecanoyl + ATP -> ADP + 1,2-dioctadecanoyl-sn-glycerol 3-phosphate  (cytosol)
   Genes: MDA3823043.1

144. ATP:D-fructose 6-phosphotransferase, EC 2.7.1.1, 2.7.1.4
   D-Fructose + ATP -> ADP + H+ + D-fructose-6-phosphate  (cytosol)
   Genes: MDA3822540.1

145. D-mannose-6-phosphate aldose-ketose-isomerase, EC 5.3.1.8
   D-mannose-6-phosphate <-> D-fructose-6-phosphate  (cytosol)
   Genes: MDA3824005.1

146. 1-octadec-7-enoyl-sn-glycerol 3-phosphate O-acyltransferase (n-C18:1), EC 2.3.1.51
   Octadecenoyl-ACP + H+ + 1-octadec-11-enoyl-sn-glycerol 3-phosphate -> ACP + 1,2-dioctadec-11-enoyl-sn-glycerol 3-phosphate  (cytosol)
   Genes: MDA3823387.1

147. isoheptadecanoyl-Diacylglycerol kinase, EC 2.7.1.107
   1,2-Diisoheptadecanoyl-sn-glycerol + ATP <-> ADP + 1,2-diisoheptadecanoyl-sn-glycerol 3-phosphate  (cytosol)
   Genes: MDA3823043.1

148. 3-hydroxyacyl-[acyl-carrier-protein] dehydratase (n-C18:0), EC 4.2.1.61
   R-3-Hydroxyoctadecanoyl-acyl-carrierprotein- <-> trans-octadec-2-enoyl-[acyl-carrier protein] + H2O  (cytosol)
   Genes: MDA3822730.1 or MDA3821339.1

149. 10-methyl-3-hydroxy-dodecanoyl-ACP hydro-lyase, EC 4.2.1.0
   10-methyl-3-hydroxy-dodecanoyl-ACP <-> 10-methyl-trans-dodec-2-enoyl-ACP + H2O  (cytosol)
   Genes: MDA3822730.1 or MDA3821339.1

150. 3-Oxooctodecanoyl-ACP:malonyl-[acyl-carrier-protein] C-acyltransferase (decarboxylating), EC 2.3.1.0
   hexadecanoyl-acp + Malonyl-acyl-carrierprotein- -> 3-Oxooctodecanoyl-ACP + CO2 + ACP  (cytosol)
   Genes: MDA3823424.1

151. L-Lactate dehydrogenase (menaquinone), EC 1.1.2.3
   L-Lactate + Menaquinone 8 -> Pyruvate + Menaquinol 8  (cytosol)
   Genes: MDA3822719.1

152. trehalose 6-phosphate:phosphate b-D-glucosyltransferase, EC 2.4.1.216
   Phosphate + Trehalose 6-phosphate <-> D-glucose-6-phosphate + beta-D-Glucose 1-phosphate  (cytosol)
   Genes: MDA3821785.1

153. Lysophospholipase L2 (2-acylglycerophosphoethanolamine, n-C14:1), EC 3.1.1.5
   2-Acyl-sn-glycero-3-phosphoethanolamine tetradec-7-enoyl + H2O -> H+ + Glycerophosphoethanolamine + tetradecenoate  (cytosol)
   Genes: MDA3822438.1 or MDA3824025.1

154. FACOAL140(ISO), EC 6.2.1.3
   fa1 + ATP + CoA -> PPi + AMP + fa1coa  (cytosol)
   Genes: MDA3822228.1 or MDA3822925.1 or MDA3821412.1

155. isotetradecanoyl-1-acylglycerol-3-phosphate O-acyltransferase, EC 2.3.1.51
   fa1coa + 1-isotetradecanoyl-sn-glycerol 3-phosphate -> 1,2-diisotetradecanoyl-sn-glycerol 3-phosphate + CoA + H+  (cytosol)
   Genes: MDA3823387.1

156. isotetradecanoyl-Diacylglycerol kinase, EC 2.7.1.107
   1,2-Diisotetradecanoyl-sn-glycerol + ATP <-> ADP + 1,2-diisotetradecanoyl-sn-glycerol 3-phosphate  (cytosol)
   Genes: MDA3823043.1

157. isopentadecanoyl-CDPdiacylglycerol-serine O-phosphatidyltransferase, EC 2.7.8.8
   CDP-1,2-diisopentadecanoylglycerol + L-Serine -> Diisopentadecanoylphosphatidylserine + CMP + 2 H+  (cytosol)
   Genes: MDA3822928.1

158. 1-octadecanoyl-sn-glycerol 3-phosphate O-acyltransferase (n-C18:0), EC 2.3.1.51
   Octadecanoyl-ACP + 2 H+ + 1-octadecanoyl-sn-glycerol 3-phosphate -> ACP + 1,2-dioctadecanoyl-sn-glycerol 3-phosphate  (cytosol)
   Genes: MDA3823387.1

159. 1-hexadec-7-enoyl-sn-glycerol 3-phosphate O-acyltransferase (n-C16:1), EC 2.3.1.51
   Hexadecenoyl-ACP + 1-hexadec-9-enoyl-sn-glycerol 3-phosphate + H+ -> 1,2-dihexadec-9-enoyl-sn-glycerol 3-phosphate + ACP  (cytosol)
   Genes: MDA3823387.1

160. trans-Octodec-2-enoyl-ACP hydro-lyase, EC 4.2.1.0
   3-Hydroxyoctodecanoyl-ACP <-> trans-Octodec-2-enoyl-ACP + H2O  (cytosol)
   Genes: MDA3822730.1 or MDA3821339.1

161. isoheptadecanoyl-CDPdiacylglycerol-serine O-phosphatidyltransferase, EC 2.7.8.8
   CDP-1,2-diisoheptadecanoylglycerol + L-Serine -> Diisoheptadecanoylphosphatidylserine + CMP + 2 H+  (cytosol)
   Genes: MDA3822928.1

162. Phosphatidylserine syntase (n-C18:1), EC 2.7.8.8
   CDP-1,2-dioctadec-11-enoylglycerol + L-Serine -> phosphatidylserine dioctadec-11-enoyl + CMP + 2 H+  (cytosol)
   Genes: MDA3822928.1

163. 4a-hydroxytetrahydrobiopterin hydro-lyase, EC 4.2.1.96
   4a-Hydroxytetrahydrobiopterin <-> H2O + Dihydrobiopterin  (cytosol)
   Genes: MDA3821755.1

164. FACOAL170(ISO), EC 6.2.1.3
   fa11 + ATP + CoA -> PPi + AMP + fa11coa  (cytosol)
   Genes: MDA3822228.1 or MDA3822925.1 or MDA3821412.1

165. isoheptadecanoyl-1-acylglycerol-3-phosphate O-acyltransferase, EC 2.3.1.51
   fa11coa + 1-isoheptadecanoyl-sn-glycerol 3-phosphate -> 1,2-diisoheptadecanoyl-sn-glycerol 3-phosphate + CoA + H+  (cytosol)
   Genes: MDA3823387.1

166. Lysophospholipase L1 (2-acylglycerophosphoethanolamine, n-C18:0) (periplasm), EC 3.1.1.5
   H2O + H+ + L-2-Lysophosphatidylethanolamine -> Glycerophosphoethanolamine + ocdca  (cytosol)
   Genes: MDA3822438.1 or MDA3824025.1

167. 4-methyl-3-hydroxy-hexanoyl-ACP hydro-lyase, EC 4.2.1.0
   4-methyl-3-hydroxy-hexanoyl-ACP <-> 4-methyl-trans-hex-2-enoyl-ACP + H2O  (cytosol)
   Genes: MDA3822730.1 or MDA3821339.1

168. FACOAL150(ISO), EC 6.2.1.3
   fa3 + ATP + CoA -> PPi + AMP + fa3coa  (cytosol)
   Genes: MDA3822228.1 or MDA3822925.1 or MDA3821412.1

169. isopentadecanoyl-1-acylglycerol-3-phosphate O-acyltransferase, EC 2.3.1.51
   fa3coa + 1-isopentadecanoyl-sn-glycerol 3-phosphate -> CoA + H+ + 1,2-diisopentadecanoyl-sn-glycerol 3-phosphate  (cytosol)
   Genes: MDA3823387.1

170. Dihydrolipoamide:NAD+ oxidoreductase, EC 1.8.1.4
   NAD + Dihydrolipoamide <-> NADH + H+ + Lipoamide  (cytosol)
   Genes: MDA3822126.1

171. Lysophospholipase L2 (2-acylglycerophosphotidate, n-C14:1), EC 3.1.1.5
   2-tetradec-7-enoyl-sn-glycerol 3-phosphate + H2O -> 2 H+ + Glycerol-3-phosphate + tetradecenoate  (cytosol)
   Genes: MDA3822438.1 or MDA3824025.1

172. myristoyl-1-acylglycerol-3-phosphate O-acyltransferase, EC 2.3.1.51
   H+ + Myristoyl-CoA + 1-tetradecanoyl-sn-glycerol 3-phosphate -> CoA + 1,2-ditetradecanoyl-sn-glycerol 3-phosphate  (cytosol)
   Genes: MDA3823387.1

173. diacylglycerol kinase (n-C12:0), EC 2.7.1.107
   1,2-Diacyl-sn-glycerol didodecanoyl + ATP -> ADP + 1,2-didodecanoyl-sn-glycerol 3-phosphate  (cytosol)
   Genes: MDA3823043.1

174. Undecaprenyl-diphospho-N-acetylmuramoyl-(N-acetylglucosamine)-, EC 6.3.1.2
   Undecaprenyl-diphospho-N-acetylmuramoyl--N-acetylglucosamine-L-ala-D-glu-meso-2-6-diaminopimeloyl-D-ala-D-ala + ATP + NH3 -> Undecaprenyl-diphospho-N-acetylmuramoyl-(N-acetylglucosamine)-L-alanyl-D-glutaminyl-meso-2,6-diaminopimeloyl-D-alanyl-D-alanine + ADP + Phosphate + H+  (cytosol)
   Genes: MDA3823740.1

175. 3-hydroxyacyl-[acyl-carrier-protein] dehydratase (n-C14:1), EC 4.2.1.61
   (R)-3-hydroxy-cis-myristol-7-eoyl-[acyl-carrier protein] <-> trans-3-cis-7-myristoleoyl-[acyl-carrier protein] + H2O  (cytosol)
   Genes: MDA3822730.1 or MDA3821339.1

176. Phosphatidylserine syntase (n-C14:1), EC 2.7.8.8
   CDP-1,2-ditetradec-7-enoylglycerol + L-Serine -> phosphatidylserine ditetradec-7-enoyl + CMP + 2 H+  (cytosol)
   Genes: MDA3822928.1

177. protein-dithiol:NADP+ oxidoreductase, EC 1.8.1.8
   Protein dithiol + NADP <-> Protein disulfide + NADPH + H+  (cytosol)
   Genes: MDA3821646.1

178. 4-amino-2-methyl-5-phosphomethylpyrimidine synthetase
   H2O + NAD + AIR <-> 4-Amino-5-phosphomethyl-2-methylpyrimidine + NADH + 2 Formate + 4 H+  (cytosol)
   Genes: MDA3823992.1

179. polyphosphate kinase, EC 2.7.4.1
   ATP + PPi + H+ <-> ADP + Triphosphate  (cytosol)
   Genes: MDA3822864.1

180. adenylate kinase (Inorganic triphosphate)
   AMP + Triphosphate <-> ADP + PPi  (cytosol)
   Genes: MDA3822785.1

181. rxn42230_c0, EC 2.5.1.17
   Reduced-Flavoproteins + 2 Cbi(II) + 2 ATP <-> Oxidized-Flavoproteins + 3 H+ + 2 Triphosphate + 2 Adenosyl cobinamide  (cytosol)
   Genes: MDA3821715.1

182. Phosphatidylserine syntase (n-C16:0), EC 2.7.8.8
   CDP-1,2-dihexadecanoylglycerol + L-Serine -> phosphatidylserine dihexadecanoyl + CMP + 2 H+  (cytosol)
   Genes: MDA3822928.1

183. palmitoyl-1-acylglycerol-3-phosphate O-acyltransferase, EC 2.3.1.51
   Palmitoyl-CoA + 1-hexadecanoyl-sn-glycerol 3-phosphate -> CoA + 1,2-dihexadecanoyl-sn-glycerol 3-phosphate  (cytosol)
   Genes: MDA3823387.1

184. Nucleoside triphosphate pyrophosphorylase (dttp), EC 3.6.1.-
   H2O + TTP -> PPi + 2 H+ + dTMP  (cytosol)
   Genes: MDA3821588.1

185. diacylglycerol kinase (n-C14:0), EC 2.7.1.107
   1,2-Diacyl-sn-glycerol ditetradecanoyl + ATP -> ADP + 1,2-ditetradecanoyl-sn-glycerol 3-phosphate  (cytosol)
   Genes: MDA3823043.1

186. (S)-2-Aceto-2-hydroxybutanoate pyruvate-lyase (carboxylating), EC 2.2.1.6
   2-Oxobutyrate + 2-Hydroxyethyl-ThPP <-> TPP + 2-Aceto-2-hydroxybutanoate  (cytosol)
   Genes: MDA3824012.1 and (MDA3821356.1 or MDA3821849.1 or MDA3824011.1)

187. 4-(phosphonooxy)threonine:NAD oxidoreductase, EC 1.1.1.262
   NAD + 4-(Phosphonooxy)-threonine -> 3-Amino-2-oxopropyl phosphate + NADH + CO2  (cytosol)
   Genes: MDA3822424.1

188. diacylglycerol kinase (n-C16:1), EC 2.7.1.107
   1,2-Diacyl-sn-glycerol dihexadec-9-enoyl + ATP -> ADP + 1,2-dihexadec-9-enoyl-sn-glycerol 3-phosphate  (cytosol)
   Genes: MDA3823043.1

189. rxn04132
   5-Hydroxyisourate + H2O -> CO2 + H+ + (R)-Allantoin  (cytosol)

190. rxn04133
   H2O + 5-Hydroxyisourate -> Allantoin + CO2 + H+  (cytosol)

191. RXN-13329
   NH3 + Glyoxalate -> H2O + Iminoglycine  (cytosol)

192. rxn12008, EC 2.5.1.-
   all-trans-Heptaprenyl diphosphate + Isopentenyldiphosphate -> PPi + H+ + Farnesylfarnesylgeraniol  (cytosol)

193. biotin synthase
   2 S + Dethiobiotin -> H+ + BIOT + H2S  (cytosol)

194. LPS heptose kinase I (LPS core synthesis)
   ATP + heptosyl-heptosyl-kdo2-lipidA -> phospho-heptosyl-heptosyl-kdo2-lipidA + ADP + 4 H+  (cytosol)

195. heptosyltransferase III (LPS core synthesis)
   ADP-L-glycero-D-manno-heptose + phospho-heptosyl-heptosyl-kdo2-lipidA -> ADP + heptosyl-phospho-heptosyl-heptosyl-kdo2-lipidA  (cytosol)

196. LPS heptose kinase II (LPS core synthesis)
   heptosyl-phospho-heptosyl-heptosyl-kdo2-lipidA + ATP -> phospho-heptosyl-phospho-heptosyl-heptosyl-kdo2-lipidA + ADP + H+  (cytosol)

197. 3-deoxy-D-manno-octulosonic acid transferase III (LPS core biosynthesis)
   CMP-KDO + phospho-heptosyl-phospho-heptosyl-heptosyl-kdo2-lipidA -> CMP + H+ + kdo-phospho-heptosyl-phospho-heptosyl-heptosyl-kdo2-lipidA  (cytosol)

198. rhamnosyltransferase I (LPS core biosynthesis)
   dTDP-rhamnose + kdo-phospho-heptosyl-phospho-heptosyl-heptosyl-kdo2-lipidA + 4 H+ -> inner core oligosaccharide lipid A + dTDP  (cytosol)

199. glucosyltransferase I (LPS core synthesis)
   UDP-glucose + inner core oligosaccharide lipid A -> UDP + 4 H+ + glucosyl-inner core oligosaccharide lipid A  (cytosol)

200. galactosyltransferase I (LPS core synthesis)
   glucosyl-inner core oligosaccharide lipid A + UDP-glucose -> galactosyl-glucosyl-inner core oligosaccharide lipid A + UDP  (cytosol)

201. glucosyltransferase II (LPS core synthesis)
   UDP-glucose + galactosyl-glucosyl-inner core oligosaccharide lipid A -> UDP + glucosyl-galactosyl-glucosyl-inner core oligosaccharide lipid A  (cytosol)

202. glucosyltransferase III (LPS core synthesis)
   glucosyl-galactosyl-glucosyl-inner core oligosaccharide lipid A + UDP-glucose -> UDP + glucosyl-glucosyl-galactosyl-glucosyl-inner core oligosaccharide lipid A  (cytosol)

203. heptosyltransferase IV (LPS core synthesis)
   glucosyl-glucosyl-galactosyl-glucosyl-inner core oligosaccharide lipid A + ADP-L-glycero-D-manno-heptose -> ADP + core oligosaccharide lipid A  (cytosol)

204. Adenosine 3',5'-bisphosphate 3'-phosphohydrolase, EC 3.1.3.7
   H2O + Adenosine 3-5-bisphosphate -> Phosphate + AMP  (cytosol)

205. riboflavin synthase alpha chain
   5-Amino-6--5-phosphoribitylaminouracil + 4--1-D-Ribitylamino-5-aminouracil -> Phosphate + 2 6-7-Dimethyl-8--1-D-ribityllumazine  (cytosol)

206. CYSTATHIONASE-RXN
   (2R)-2-azaniumyl-4-{[(2R)-2-azaniumyl-2-carboxylatoethyl]sulfanyl}butanoate + H2O -> L-Cysteine + L-Homoserine  (cytosol)

207. rxn11162
   Homocysteine + O-Acetyl-L-serine -> Acetate + H+ + Cystathionine  (cytosol)

208. uridine phosphorylase
   Phosphate + Deoxyuridine -> Uracil + Ribose 1-phosphate  (cytosol)

209. 4-amino-2-methyl-5-phosphomethylpyrimidine synthetase
   H2O + AIR -> 2 Formate + 4 H+ + 4-Amino-5-phosphomethyl-2-methylpyrimidine  (cytosol)

210. biotin-carboxyl-carrier-protein:carbon-dioxide ligase (ADP-forming), EC 6.3.4.14
   H2CO3 + Holo-[carboxylase] + ATP -> Carboxybiotin-carboxyl-carrier protein + ADP + Phosphate + H+  (cytosol)
   Genes: MDA3823439.1

211. Acetyl-CoA:carbon-dioxide ligase (ADP-forming), EC 6.4.1.2
   Acetyl-CoA + Carboxybiotin-carboxyl-carrier protein -> Malonyl-CoA + Holo-[carboxylase]  (cytosol)
   Genes: (MDA3823438.1 or MDA3823136.1) and (MDA3823438.1 or MDA3823136.1)

212. quinone reductase, EC 1.6.5.2, 1.6.5.3
   2-Demethylmenaquinone 8 + NADH + H+ -> NAD + 2-Demethylmenaquinol 8  (cytosol)
   Genes: MDA3823234.1

213. fumarate reductase, EC 1.3.99.1
   Fumarate + 2-Demethylmenaquinol 8 -> Succinate + 2-Demethylmenaquinone 8  (cytosol)